A KEGG organism pathway
Organism: Porphyrobacter sp. CACIAM 03H1 (Prokaryotes > Bacteria > Alphaproteobacteria > Porphyrobacter)
The steps and any description are KEGG's general ones. This genome's genes are matched to them by orthology.
Only part of this genome's gene assignments is listed here.

Reactions
3-Oxopropanoate => Acetyl-CoA. 3-Oxopropanoate + CoA + NAD+ <=> Acetyl-CoA + CO2 + NADH + H+ (R00705, EC 1.2.1.18, 1.2.1.27). Catalysed by malonate-semialdehyde dehydrogenase (acetylating) / methylmalonate-semialdehyde dehydrogenase: mmsA (CBR61_04985).
3-Oxopropanoate => Acetyl-CoA. 3-Oxopropanoate + CoA + NADP+ <=> Acetyl-CoA + CO2 + NADPH + H+ (R00706, EC 1.2.1.18). Catalysed by malonate-semialdehyde dehydrogenase (acetylating) / methylmalonate-semialdehyde dehydrogenase: mmsA.

The pathway described above: beta-Alanine metabolism - Porphyrobacter sp. CACIAM 03H1
KEGG pathway porc00410
Class: Metabolism > Metabolism of other amino acids
